One subsystem of AGORA2 Aeromonas hydrophila 116, a genome-scale metabolic model of Aeromonas hydrophila 116, version 2.01: 5 reactions and 1 gene.

1. Glycerone Phosphate Phosphohydrolase (Fostamatinib), periplasmatic
   O2 [periplasm] + R788 (Fostamatinib) [periplasm] => Carbon dioxide [periplasm] + proton [cytosol] + hydrogenphosphate [cytosol] + R406 [periplasm]

2. Cytochrome Cbb3 oxidase (Ubiquinol), periplasmatic
   4 proton [cytosol] + 0.5 O2 [cytosol] + Ubiquinol-8 [cytosol] => Water [cytosol] + 4 proton [periplasm] + Ubiquinone-8 [cytosol]

3. Cytosine Deaminase (5-Fluorocytosine)
   5-Fluorocytosine + Water + proton => 5-Fluorouracil + Ammonium  (cytosol)
   Genes: 1268075.3.3619.peg

4. H+/K+ Gastric/Non-Gastric P-ATPase And ABC ATPase, periplasmatic, EC 3.6.3.10, 3.6.3.12
   ATP [cytosol] + Water [cytosol] + potassium [periplasm] => ADP [cytosol] + proton [periplasm] + potassium [cytosol] + hydrogenphosphate [cytosol]

5. NAD(P) transhydrogenase, periplasmatic, EC 1.6.1.1
   2 proton [periplasm] + Nicotinamide adenine dinucleotide - reduced [cytosol] + Nicotinamide adenine dinucleotide phosphate [cytosol] => 2 proton [cytosol] + Nicotinamide adenine dinucleotide [cytosol] + Nicotinamide adenine dinucleotide phosphate - reduced [cytosol]

Subsystem: Drug metabolism